One subsystem of blankName (saracardoso/Metabolic_Models), a genome-scale metabolic model of Homo sapiens: 4 reactions and 3 genes.

1. MAR01533, EC 1.3.1.72
   5alpha-cholesta-7,24-dien-3beta-ol + H+ + NADPH => lathosterol + NADP+  (cytosol)
   Genes: DHCR24
   Evidence: PMID 7946524
   KEGG R05703; MetaNetX MNXR109773, MNXR96690 Closed in the default model.

2. MAR01557, EC 1.14.21.6
   H+ + lathosterol + NADH + O2 => 2 H2O + NAD+ + provitamin D3  (cytosol)
   Genes: SC5D
   Evidence: PMID 11731337, 7946524
   KEGG R07215; MetaNetX MNXR101245, MNXR110903 Closed in the default model.

3. MAR01565, EC 1.3.1.21
   H+ + NADPH + provitamin D3 => cholesterol + NADP+  (cytosol)
   Genes: DHCR7
   Evidence: PMID 15670717, 7946524, 9465114
   KEGG R01456; MetaNetX MNXR107004, MNXR97384

4. MAR01558, EC 1.14.21.6
   H+ + lathosterol + NADPH + O2 => 2 H2O + NADP+ + provitamin D3  (cytosol)
   Genes: SC5D
   Evidence: PMID 11731337, 7946524
   KEGG R07215; MetaNetX MNXR101245, MNXR110903

Subsystem: Cholesterol biosynthesis 2